Model Exported from COBRA Toolbox (emilpaulitz/PCM): phosphatidylglycerol synthesis, chloroplast
Organism: an organism or community that the file does not name
6 reactions and 6 genes.

- O2, oxygen [chloroplast] + 2 H+, proton [chloroplast] + 2 Reduced ferredoxin [chloroplast] + [GP0401] PG(18:1(9Z)/16:0), prokaryotic [chloroplastMembrane] + 43.2173 prot_G00574 [chloroplast] → 2 H2O, water [chloroplast] + 2 Oxidized ferredoxin [chloroplast] + [GP0401] PG(18:1(9Z)/16:1(3E)), prokaryotic [chloroplastMembrane]. palmitoyl-glycerolipid 3-E-desaturase (EC 1.14.19.43), encoded by ATAre_6_2G22430.
- H2O, water [chloroplast] + [GP0501] PGP(18:1(9Z)/16:0), prokaryotic [chloroplastMembrane] + 0.374375 prot_G00876 [chloroplast] → Orthophosphate [chloroplast] + [GP0401] PG(18:1(9Z)/16:0), prokaryotic [chloroplastMembrane]. phosphatidylglycerol-phosphate phosphatase (EC 3.1.3.27), encoded by ATAre_6_3G53700. KEGG R02029; MetaNetX MNXR147493.
- O2, oxygen [chloroplast] + 2 H+, proton [chloroplast] + 2 Reduced ferredoxin [chloroplast] + [GP0401] PG(18:1(9Z)/16:0), prokaryotic [chloroplastMembrane] + 49.8987 prot_G01109 [chloroplast] → 2 H2O, water [chloroplast] + 2 Oxidized ferredoxin [chloroplast] + [GP0401] PG(18:1(9Z)/16:1(3E)), prokaryotic [chloroplastMembrane]. palmitoyl-glycerolipid 3-E-desaturase (EC 1.14.19.43), encoded by ATAre_6_4G34040.
- O2, oxygen [chloroplast] + 2 H+, proton [chloroplast] + 2 Reduced ferredoxin [chloroplast] + [GP0401] PG(18:1(9Z)/16:1(3E)), prokaryotic [chloroplastMembrane] + 91.6688 prot_G00954 [chloroplast] → 2 H2O, water [chloroplast] + 2 Oxidized ferredoxin [chloroplast] + [GP0401] PG(18:2(9Z,12Z)/16:1(3E)), prokaryotic [chloroplastMembrane]. omega-6 fatty acid desaturase, chloroplastic (EC 1.14.19.23), encoded by ATAre_6_4G37940.
- O2, oxygen [chloroplast] + 2 H+, proton [chloroplast] + 2 Reduced ferredoxin [chloroplast] + [GP0401] PG(18:2(9Z,12Z)/16:1(3E)), prokaryotic [chloroplastMembrane] + 70.4592 prot_G00792 [chloroplast] → 2 H2O, water [chloroplast] + 2 Oxidized ferredoxin [chloroplast] + [GP0401] PG(18:3(9Z,12Z,15Z)/16:1(3E)), prokaryotic [chloroplastMembrane]. sn-2 acyl-lipid omega-3 desaturase, chloroplastic (EC 1.14.19.35), encoded by ATAre_6_3G19990.
- O2, oxygen [chloroplast] + 2 H+, proton [chloroplast] + 2 Reduced ferredoxin [chloroplast] + [GP0401] PG(18:2(9Z,12Z)/16:1(3E)), prokaryotic [chloroplastMembrane] + 69.0833 prot_G01462 [chloroplast] → 2 H2O, water [chloroplast] + 2 Oxidized ferredoxin [chloroplast] + [GP0401] PG(18:3(9Z,12Z,15Z)/16:1(3E)), prokaryotic [chloroplastMembrane]. sn-2 acyl-lipid omega-3 desaturase, chloroplastic (EC 1.14.19.35), encoded by ATAre_6_5G14330.

Genes: ATAre_6_2G22430, ATAre_6_4G34040, ATAre_6_4G37940, ATAre_6_3G19990, ATAre_6_5G14330, ATAre_6_3G53700